acrylonitrile degradation I in an organism or community that the file does not name
Subsystem of agita_genomic (mishakula-group/Dechloromonas_agitata_GSM), a genome-scale metabolic model of an organism or community that the file does not name. It holds 7 reactions and 1 gene.

- H2O-c0 + Acetamide-c0 => NH3-c0 + Acetate-c0 in the cytosol. Acetamide amidohydrolase (EC 3.5.1.4), encoded by NZ_KI912532_1_766202_764763.
- H2O-c0 + H+-c0 + 2-Phenylacetamide-c0 => NH3-c0 + PACT-c0 in the cytosol. 2-phenylacetamide amidohydrolase (EC 3.5.1.4), encoded by NZ_KI912532_1_766202_764763.
- H2O-c0 + Indole-3-acetamide-c0 => NH3-c0 + Indoleacetate-c0 in the cytosol. Indole-3-acetamide amidohydrolase (EC 3.5.1.4), encoded by NZ_KI912532_1_766202_764763.
- H2O-c0 + 4-Guanidinobutanamide-c0 => NH3-c0 + 4-Guanidinobutanoate-c0 in the cytosol. 4-Guanidinobutanamide amidohydrolase (EC 3.5.1.4), encoded by NZ_KI912532_1_766202_764763.
- H2O-c0 + Benzamide => NH3-c0 + Benzoate-c0 in the cytosol. Acylamide aminohydrolase (EC 3.5.1.4), encoded by NZ_KI912532_1_766202_764763.
- H2O-c0 + Monocarboxylic acid amide => NH3-c0 + Carboxylic acid-c0 in the cytosol. Monocarboxylic acid amide amidohydrolase (EC 3.5.1.4), encoded by NZ_KI912532_1_766202_764763.
- H2O-c0 + Nicotinamide-c0 => NH3-c0 + Niacin-c0 in the cytosol. Nicotinamidase (EC 3.5.1.4), encoded by NZ_KI912532_1_766202_764763.